AGORA2 Escherichia coli H591: Reactions with no subsystem
Organism: Escherichia coli H591
41 reactions and 18 genes.

1. ATP synthase (four protons for one ATP), periplasmatic (ATPS4pp)
   ADP [cytosol] + 4 proton [periplasm] + hydrogenphosphate [cytosol] → ATP [cytosol] + Water [cytosol] + 3 proton [cytosol]

2. cytochrome oxidase bd (ubiquinol-8: 2 protons), periplasmatic (CYTBDpp)
   2 proton [cytosol] + 0.5 O2 [cytosol] + Ubiquinol-8 [cytosol] → Water [cytosol] + 2 proton [periplasm] + Ubiquinone-8 [cytosol]

3. formate dehydrogenase (quinone-8: 2 protons), periplasmatic (FDH2pp)
   Formate [cytosol] + 3 proton [cytosol] + Ubiquinone-8 [cytosol] → Carbon dioxide [cytosol] + 2 proton [periplasm] + Ubiquinol-8 [cytosol]

4. FMNH2-dependent monooxygenase (FDMO), EC 1.14.14.5
   Reduced FMN + Isethionic acid + O2 → FMN + glycolaldehyde + Water + proton + Sulfite  (cytosol)
   Genes: ECPG_RS18575 or WP_000055996.1

5. FMNH2-dependent monooxygenase (methanesulfonate) (FDMO2), EC 1.14.14.34, 1.14.14.5, 1.14.14.
   Reduced FMN + methanesulfonate + O2 → formaldehyde + FMN + Water + proton + Sulfite  (cytosol)
   Genes: WP_000055996.1 or ECPG_RS18575

6. FMNH2-dependent monooxygenase (ethanesulfonate) (FDMO3)
   ethanesulfonate + Reduced FMN + O2 → Acetaldehyde + FMN + Water + proton + Sulfite  (cytosol)
   Genes: WP_000055996.1 or ECPG_RS18575

7. FMNH2-dependent monooxygenase (butanesulfonate) (FDMO4), EC 1.14.14.5
   butanesulfonate + Reduced FMN + O2 → Butanal + FMN + Water + proton + Sulfite  (cytosol)
   Genes: WP_000055996.1 or ECPG_RS18575

8. FMN-dependent monooxygenase (hexanesulfonate) (FDMO5)
   Reduced FMN + hexanesulfonate + O2 → FMN + Water + proton + hexanal + Sulfite  (cytosol)
   Genes: WP_000055996.1 or ECPG_RS18575

9. FMNH2-dependent monooxygenase (sulfoacetate) (FDMO6)
   Reduced FMN + O2 + sulfoacetate → FMN + glyoxylate + Water + proton + Sulfite  (cytosol)
   Genes: ECPG_RS18575 or WP_000055996.1

10. Fe2 NAD oxidoreductase (FE2DH)
   2 Fe2+ + proton + Nicotinamide adenine dinucleotide ⇌ 2 Fe3+ + Nicotinamide adenine dinucleotide - reduced  (cytosol)
   Genes: ECPG_RS19380

11. bio1
   0.0030965 10-Formyltetrahydrofolate + 0.0030965 2-Demethylmenaquinone 8 + 0.0030965 5-Methyltetrahydrofolate + 0.0030965 acyl carrier protein + 0.025011 Peptidoglycan polymer (n subunits) + 0.0030965 Adenosylcobalamin + 0.42793 L-alanine + 0.0030965 S-Adenosyl-L-methionine + 0.2467 L-arginine + 0.20083 L-asparagine + 0.20083 L-aspartate + 40.1102 ATP + 0.0030965 calcium(2+) + 0.0030965 Chloride + 0.010648 cardiolipin (tetraoctadecanoyl, n-C18:0) + 0.010648 cardiolipin (14-methyl-hexadecanoyl, anteiso-C17) + 0.010648 cardiolipin (15-methyl-hexadecanoyl, iso-C17) + 0.0030965 Coenzyme A + 0.0030965 Co2+ + 0.025011 core oligosaccharide lipid A + 0.084104 CTP + 0.0030965 Cu2+ + 0.076147 L-cysteine + 0.015604 dATP + 0.016437 dCTP + 0.016437 dGTP + DNA replication + 0.02504 dTDP-L-rhamnose + 0.015604 dTTP + 0.0030965 Flavin adenine dinucleotide oxidized + 0.0030965 Fe2+ + 0.0030965 Fe3+ + 0.21909 L-glutamine + 0.21909 L-glutamate + 0.50987 Glycine + 0.0030965 Reduced glutathione + 0.13541 GTP + 35.5403 Water + 0.079264 L-histidine + 0.2418 L-isoleucine + 0.0030965 potassium + 0.02504 KDO(2)-lipid IV(A) with laurate + 0.37539 L-leucine + 0.28544 L-lysine + 0.1278 L-methionine + 0.0030965 magnesium + 0.0030965 Mn2+ + 0.0030965 Menaquinone 8 + 0.0030965 Nicotinamide adenine dinucleotide + 0.0030965 Nicotinamide adenine dinucleotide phosphate + 0.010648 phosphatidylethanolamine (dioctadecanoyl, n-C18:0) + 0.010648 Phosphatidylethanolamine (14-methyl-hexadecanoyl, anteiso-C17) + 0.010648 Phosphatidylethanolamine (15-methyl-hexadecanoyl, iso-C17) + 0.010648 Phosphatidylglycerol (dioctadecanoyl, n-C18:0) + 0.010648 Phosphatidylglycerol (14-methyl-hexadecanoyl, anteiso-C17) + 0.010648 Phosphatidylglycerol (15-methyl-hexadecanoyl, iso-C17) + 0.15452 L-phenylalanine + 0.0030965 Protoheme + 0.18435 L-proline + Protein biosynthesis + 0.0030965 Putrescine + 0.0030965 Pyridoxal 5-phosphate + 0.0030965 Ubiquinone-8 + 0.0030965 Riboflavin + RNA transcription + 0.17946 L-serine + 0.0030965 Siroheme + 0.0030965 sulfate + 0.0030965 Spermidine + 0.0030965 5,6,7,8-Tetrahydrofolate + 0.0030965 Thiamine diphosphate + 0.21107 L-threonine + 0.047202 L-tryptophan + 0.12068 L-tyrosine + 0.025011 Undecaprenyl diphosphate + 0.090832 UTP + 0.35223 L-valine + 0.0030965 Zinc → 0.025011 Peptidoglycan polymer (n-1 subunits) + 40 ADP + 0.0030965 apoprotein + Produced biomass + 0.0030965 Cobinamide + 0.0030965 5,6-Dimethylbenzimidazole + 40 proton + 39.9969 hydrogenphosphate + 0.4846 Diphosphate  (cytosol)

12. flavin reductase (NAD) (FLVRx), EC 1.5.1.36, 1.5.1.41
   proton + Nicotinamide adenine dinucleotide - reduced + Riboflavin → Nicotinamide adenine dinucleotide + Reduced riboflavin  (cytosol)
   Genes: ECPG_RS20940

13. frdo (FRDO), EC 1.18.1.2
   Reduced ferredoxin + Nicotinamide adenine dinucleotide phosphate → Oxidized ferredoxin + proton + Nicotinamide adenine dinucleotide phosphate - reduced  (cytosol)
   Genes: WP_000796320.1 or ECPG_RS03570 or WP_001287001.1

14. hydrogen:ferredoxin oxidoreductase (HYD4), EC 1.12.7.2
   Reduced ferredoxin → Oxidized ferredoxin + Hydrogen  (cytosol)

15. hydrogenase (ubiquinone-8: 2 protons), periplasmatic (HYD1pp)
   Hydrogen [cytosol] + 2 proton [cytosol] + Ubiquinone-8 [cytosol] → 2 proton [periplasm] + Ubiquinol-8 [cytosol]

16. Hydrogenase (menaquinone8: 2 protons), periplasmatic (HYD2pp)
   Hydrogen [cytosol] + 2 proton [cytosol] + Menaquinone 8 [cytosol] → 2 proton [periplasm] + Menaquinol 8 [cytosol]

17. Cytochrome oxidase, proton pump (Menaquinol), periplasmatic (CYOmqpp)
   4 proton [cytosol] + Menaquinol 8 [cytosol] + 0.5 O2 [cytosol] → Water [cytosol] + 4 proton [periplasm] + Menaquinone 8 [cytosol]

18. NADH dehydrogenase (menaquinone-8 & 0 protons) (NADH10), EC 1.6.5.3
   proton + Menaquinone 8 + Nicotinamide adenine dinucleotide - reduced → Menaquinol 8 + Nicotinamide adenine dinucleotide  (cytosol)
   Genes: WP_000211045.1 or ECPG_RS17770

19. cytochrome oxidase bd (menaquinol-8: 2 protons), periplasmatic (CYTBD2pp)
   2 proton [cytosol] + Menaquinol 8 [cytosol] + 0.5 O2 [cytosol] → Water [cytosol] + 2 proton [periplasm] + Menaquinone 8 [cytosol]

20. Dimethyl sulfoxide reductase (Menaquinol 8) (DMSOR1), EC 1.8.5.3
   Dimethyl sulfoxide + Menaquinol 8 → Dimethyl sulfide + Water + Menaquinone 8  (cytosol)
   Genes: unknown gene and ECPG_RS18770 and ECPG_RS18765

21. Dimethyl sulfoxide reductase (Menaquinol), periplasmatic (DMSORmqpp)
   Dimethyl sulfoxide [periplasm] + Menaquinol 8 [cytosol] → Dimethyl sulfide [periplasm] + Water [periplasm] + Menaquinone 8 [cytosol]

22. Ammonia-forming cytochrome c nitrite reductase, periplasmic (Menaquinol), periplasmatic (NO2rPmqpp)
   2 proton [periplasm] + 3 Menaquinol 8 [cytosol] + Nitrite [periplasm] → 2 Water [periplasm] + 3 Menaquinone 8 [cytosol] + Ammonium [periplasm]

23. Nitrate reductase (Menaquinol-8), periplasmatic (NO3R2pp)
   2 proton [cytosol] + Menaquinol 8 [cytosol] + Nitrate [cytosol] → Water [cytosol] + 2 proton [periplasm] + Menaquinone 8 [cytosol] + Nitrite [cytosol]

24. nitrite Reductase (NADH) (NTRIR2x), EC 1.7.1.15
   5 proton + 3 Nicotinamide adenine dinucleotide - reduced + Nitrite → 2 Water + 3 Nicotinamide adenine dinucleotide + Ammonium  (cytosol)
   Genes: 656408.3.3778_51.peg

25. Nitrite reductase (NADP) (NTRIR2y), EC 1.7.1.4
   5 proton + 3 Nicotinamide adenine dinucleotide phosphate - reduced + Nitrite → 2 Water + 3 Nicotinamide adenine dinucleotide phosphate + Ammonium  (cytosol)
   Genes: 656408.3.3778_51.peg

26. Cytochrome c nitrite reductase (NTRIR5), EC 1.7.2.2
   6 Ferricytochrome c + 2 Water + Ammonium ⇌ 6 Ferrocytochrome C + 8 proton + Nitrite  (cytosol)
   Genes: ECPG_RS02815

27. Respiratory nitrate reductase, periplasmic (Menaquinol), periplasmatic (NO3rPmqpp)
   Menaquinol 8 [cytosol] + Nitrate [periplasm] → Water [periplasm] + Menaquinone 8 [cytosol] + Nitrite [periplasm]

28. Ammonia-forming cytochrome c nitrite reductase, periplasmic (Ubiquinol), periplasmatic (NO2rPuqpp)
   2 proton [periplasm] + Nitrite [periplasm] + 3 Ubiquinol-8 [cytosol] → 2 Water [periplasm] + Ammonium [periplasm] + 3 Ubiquinone-8 [cytosol]

29. Trimethylamine N-oxide reductase (menaquinol 8) (TMAOR1), EC 1.6.6.9
   proton + Menaquinol 8 + Trimethylamine N-oxide → Water + Menaquinone 8 + trimethylamine  (cytosol)
   Genes: unknown gene and ECPG_RS18770 and ECPG_RS18765

30. Trimethylamine N-oxide reductase menaquinol 8 (extracellular) irreversible, periplasmatic (TMAOR1epp)
   proton [periplasm] + Menaquinol 8 [cytosol] + Trimethylamine N-oxide [periplasm] → Water [periplasm] + Menaquinone 8 [cytosol] + trimethylamine [periplasm]

31. Trimethylamine N-oxide reductase demethylmenaquinol 8 (extracellular), periplasmatic (TMAOR2epp)
   2-Demethylmenaquinol 8 [cytosol] + proton [periplasm] + Trimethylamine N-oxide [periplasm] ⇌ 2-Demethylmenaquinone 8 [cytosol] + Water [periplasm] + trimethylamine [periplasm]

32. Hydrogenase (Demethylmenaquinone-8: 2 protons) (HYD3), EC 1.12.99.6
   2-Demethylmenaquinone 8 + Hydrogen → 2-Demethylmenaquinol 8  (cytosol)
   Genes: (ECPG_RS08095 or ECPG_RS18395) and (ECPG_RS08110 or ECPG_RS18390)

33. Dimethyl sulfoxide reductase (Demethylmenaquinol 8) (DMSOR2), EC 1.8.5.3
   2-Demethylmenaquinol 8 + Dimethyl sulfoxide → 2-Demethylmenaquinone 8 + Dimethyl sulfide + Water  (cytosol)
   Genes: ECPG_RS18770 and ECPG_RS18765 and unknown gene

34. NADH dehydrogenase (demethylmenaquinone-8 & 0 protons) (NADH9), EC 1.6.5.3
   2-Demethylmenaquinone 8 + proton + Nicotinamide adenine dinucleotide - reduced → 2-Demethylmenaquinol 8 + Nicotinamide adenine dinucleotide  (cytosol)
   Genes: WP_000211045.1 or ECPG_RS17770

35. Dimethyl sulfoxide reductase (2-demethylmenaquinone), periplasmatic (DMSORdmqpp)
   2-Demethylmenaquinol 8 [cytosol] + Dimethyl sulfoxide [periplasm] → 2-Demethylmenaquinone 8 [cytosol] + Dimethyl sulfide [periplasm] + Water [periplasm]

36. Trimethylamine N-oxide reductase (demethylmenaquinol 8) (TMAOR2), EC 1.6.6.9
   2-Demethylmenaquinol 8 + proton + Trimethylamine N-oxide → 2-Demethylmenaquinone 8 + Water + trimethylamine  (cytosol)
   Genes: ECPG_RS18765 and ECPG_RS18770 and unknown gene

37. NADH dehydrogenase (ubiquinone-8 ) (NADH5), EC 1.6.5.3
   proton + Nicotinamide adenine dinucleotide - reduced + Ubiquinone-8 → Nicotinamide adenine dinucleotide + Ubiquinol-8  (cytosol)
   Genes: WP_000211045.1 or ECPG_RS17770

38. NADH dehydrogenase (ubiquinone-8 & 3.5 protons), periplasmatic (NADH6pp)
   4.5 proton [cytosol] + Nicotinamide adenine dinucleotide - reduced [cytosol] + Ubiquinone-8 [cytosol] → 3.5 proton [periplasm] + Nicotinamide adenine dinucleotide [cytosol] + Ubiquinol-8 [cytosol]

39. Nitrate reductase (Ubiquinol-8), periplasmatic (NO3R1pp)
   2 proton [cytosol] + Nitrate [cytosol] + Ubiquinol-8 [cytosol] → Water [cytosol] + 2 proton [periplasm] + Nitrite [cytosol] + Ubiquinone-8 [cytosol]

40. Respiratory nitrate reductase, periplasmic (Ubiquinol), periplasmatic (NO3rPuqpp)
   Nitrate [periplasm] + Ubiquinol-8 [cytosol] → Water [periplasm] + Nitrite [periplasm] + Ubiquinone-8 [cytosol]

41. sn-glycerol 3-phosphate:quinone oxidoreductase (SNG3PQOR)
   Glycerol 3-phosphate + Chinone ⇌ Dihydroxyacetone phosphate + Hydroquinone  (cytosol)
   Genes: WP_000448115.1

Genes: ECPG_RS18770, ECPG_RS18765, ECPG_RS18575, WP_000055996.1, ECPG_RS19380, ECPG_RS20940, WP_000796320.1, ECPG_RS03570, WP_001287001.1, ECPG_RS08095, ECPG_RS18395, ECPG_RS08110, ECPG_RS18390, WP_000211045.1, ECPG_RS17770, 656408.3.3778_51.peg, ECPG_RS02815, WP_000448115.1